Fatty acid biosynthesis in Akkermansia muciniphila
Subsystem of 239935.2189 (emmamglass/ProbioticsAndWomensHealth), a genome-scale metabolic model of Akkermansia muciniphila. It holds 43 reactions and 12 genes.
The model file names no subsystems; reactions are grouped by the subsystem or pathway that their identifiers have in BiGG, VMH, KEGG or MetaCyc, so a group may be only a fragment of its pathway.
Gene identifiers with a prefix, such as amu:Amuc_0994, appear to be sequence matches in KEGG and can belong to other species.

1. (3R)-3-Hydroxypalmitoyl-[acyl-carrier-protein]:NADP+ oxidoreductase, EC 1.1.1.100, 2.3.1.85, 2.3.1.86
   R-3-hydroxypalmitoyl-acyl-carrierprotein- + NADP + 2 H+ <-> 3-oxohexadecanoyl-acp + NADPH  (cytosol)
   Genes: amu:Amuc_0994 or mpli:E1742_00135 or ipo:Ilyop_1509 or bvv:BHK69_15990 or amu:Amuc_1389

2. 3-oxoacyl-[acyl-carrier-protein] synthase, EC 2.3.1.179, 2.3.1.180, 2.3.1.41
   Myristoyl-ACP + Malonyl-acyl-carrierprotein- <-> CO2 + 3-oxohexadecanoyl-acp + ACP  (cytosol)
   Genes: amu:Amuc_1327 or amu:Amuc_1392

3. FabD, EC 2.3.1.39, 2.3.1.85, 2.3.1.86
   Malonyl-CoA + H+ + ACP <-> Malonyl-acyl-carrierprotein- + CoA  (cytosol)
   Genes: amu:Amuc_1507

4. 3-oxo-hexanoyl-[acyl-carrier protein] synthase, EC 2.3.1.179, 2.3.1.180, 2.3.1.41
   Butyryl-ACP + Malonyl-acyl-carrierprotein- <-> CO2 + 3-Oxohexanoyl-[acp] + ACP  (cytosol)
   Genes: amu:Amuc_1327 or amu:Amuc_1392

5. 3-Hydroxyhexanoyl-[Acyl-Carrier Protein] Reductase, EC 1.1.1.100, 2.3.1.85, 2.3.1.86
   D-3-Hydroxyhexanoyl-[acp] + NADP <-> 3-Oxohexanoyl-[acp] + NADPH  (cytosol)
   Genes: amu:Amuc_0994 or mpli:E1742_00135 or ipo:Ilyop_1509 or bvv:BHK69_15990 or amu:Amuc_1389

6. 3-oxo-decanoyl-[acyl-carrier protein] synthase, EC 2.3.1.179, 2.3.1.180, 2.3.1.41
   Octanoyl-ACP + Malonyl-acyl-carrierprotein- <-> CO2 + 3-oxodecanoyl-acp + ACP  (cytosol)
   Genes: amu:Amuc_1327 or amu:Amuc_1392

7. (3R)-3-Hydroxydecanoyl-[acyl-carrier-protein]:NADP+ oxidoreductase, EC 1.1.1.100, 2.3.1.85, 2.3.1.86
   (R)-3-Hydroxydecanoyl-[acyl-carrier protein] + NADP <-> 3-oxodecanoyl-acp + NADPH + H+  (cytosol)
   Genes: amu:Amuc_0994 or mpli:E1742_00135 or ipo:Ilyop_1509 or bvv:BHK69_15990 or amu:Amuc_1389

8. Beta-Ketoacyl-Acp Synthetase, EC 2.3.1.179, 2.3.1.180, 2.3.1.41
   Dodecanoyl-ACP + Malonyl-acyl-carrierprotein- <-> CO2 + 3-oxotetradecanoyl-acp + ACP  (cytosol)
   Genes: amu:Amuc_1327 or amu:Amuc_1392

9. 3-Oxo-Meristoyl-[Acyl-Carrier Protein] Reductase, EC 1.1.1.100, 2.3.1.85, 2.3.1.86
   HMA + NADP <-> 3-oxotetradecanoyl-acp + NADPH  (cytosol)
   Genes: amu:Amuc_0994 or mpli:E1742_00135 or ipo:Ilyop_1509 or bvv:BHK69_15990 or amu:Amuc_1389

10. 3-oxo-octanoyl-[acyl-carrier protein] synthase, EC 2.3.1.179, 2.3.1.180, 2.3.1.41
   H+ + Hexanoyl-ACP + Malonyl-acyl-carrierprotein- <-> CO2 + 3-oxooctanoyl-acp + ACP  (cytosol)
   Genes: amu:Amuc_1327 or amu:Amuc_1392

11. (3R)-3-Hydroxyoctanoyl-[acyl-carrier-protein]:NADP+ oxidoreductase, EC 1.1.1.100, 2.3.1.85, 2.3.1.86
   (R)-3-Hydroxyoctanoyl-[acyl-carrier protein] + NADP <-> 3-oxooctanoyl-acp + NADPH + H+  (cytosol)
   Genes: amu:Amuc_0994 or mpli:E1742_00135 or ipo:Ilyop_1509 or bvv:BHK69_15990 or amu:Amuc_1389

12. Acetoacetyl-[Acyl-Carrier Protein] Synthase, EC 2.3.1.179, 2.3.1.180, 2.3.1.41
   Acetyl-ACP + Malonyl-acyl-carrierprotein- <-> CO2 + Acetoacetyl-ACP + ACP  (cytosol)
   Genes: amu:Amuc_1327 or amu:Amuc_1392

13. (3R)-3-Hydroxybutanoyl-[acyl-carrier protein]:NADP+ oxidoreductase, EC 1.1.1.100, 2.3.1.85, 2.3.1.86
   (R)-3-Hydroxybutanoyl-[acyl-carrier protein] + NADP <-> Acetoacetyl-ACP + NADPH  (cytosol)
   Genes: amu:Amuc_0994 or mpli:E1742_00135 or ipo:Ilyop_1509 or bvv:BHK69_15990 or amu:Amuc_1389

14. 3-oxo-dodecanoyl-[acyl-carrier protein] synthase, EC 2.3.1.179, 2.3.1.180, 2.3.1.41
   Decanoyl-ACP + Malonyl-acyl-carrierprotein- <-> CO2 + 3-oxododecanoyl-acp + ACP  (cytosol)
   Genes: amu:Amuc_1327 or amu:Amuc_1392

15. 3-Oxo-Dodecanoyl-[Acyl-Carrier Protein] Reductase, EC 1.1.1.100, 2.3.1.85, 2.3.1.86
   D-3-Hydroxydodecanoyl-[acp] + NADP <-> 3-oxododecanoyl-acp + NADPH  (cytosol)
   Genes: amu:Amuc_0994 or mpli:E1742_00135 or ipo:Ilyop_1509 or bvv:BHK69_15990 or amu:Amuc_1389

16. 3-Oxoacyl-[Acyl-Carrier-Protein] Synthase Homolog, EC 2.3.1.-, 2.3.1.179, 2.3.1.41
   H+ + hexadecanoyl-acp + Malonyl-acyl-carrierprotein- <-> 3-Oxostearoyl-[acp] + CO2 + ACP  (cytosol)
   Genes: amu:Amuc_1327 or amu:Amuc_1392

17. Fatty-Acyl-Acp Hydrolase (N-C8:0), EC 3.1.2.-, 3.1.2.14
   H2O + Octanoyl-ACP <-> octanoate + H+ + ACP  (cytosol)
   Genes: amu:Amuc_1725

18. Fatty-Acyl-Acp Hydrolase (N-C10:0), EC 3.1.2.-, 3.1.2.14
   H2O + Decanoyl-ACP <-> Decanoate + H+ + ACP  (cytosol)
   Genes: amu:Amuc_1725

19. 3.1.2.21-RXN, EC 3.1.2.14
   H2O + Dodecanoyl-ACP <-> ddca + H+ + ACP  (cytosol)
   Genes: amu:Amuc_1725

20. Oleoyl-[acyl-carrier-protein] hydrolase, EC 2.3.1.85, 3.1.2.14
   H2O + hexadecanoyl-acp <-> Palmitate + ACP  (cytosol)

21. Acyl-Coenzyme A Ligase, EC 6.2.1.3
   Palmitate + ATP + CoA -> Palmitoyl-CoA + PPi + AMP + H+  (cytosol)
   Genes: bgm:CAL15_20670

22. acetyl-CoA:[acyl-carrier-protein] S-acetyltransferase, EC 2.3.1.179, 2.3.1.180, 2.3.1.38
   Acetyl-CoA + ACP <-> CoA + Acetyl-ACP  (cytosol)

23. C-acyltransferase(decarboxylating, oxoacyl- and enoyl-reducing), EC 1.3.1.9, 2.3.1.86
   Myristoyl-ACP + NAD <-> (2E)-Tetradecenoyl-[acp] + NADH + 2 H+  (cytosol)
   Genes: amu:Amuc_1642

24. C-acyltransferase(decarboxylating, oxoacyl- and enoyl-reducing and, EC 1.3.1.10, 2.3.1.85
   NADP + Myristoyl-ACP <-> NADPH + 2 H+ + (2E)-Tetradecenoyl-[acp]  (cytosol)
   Genes: amu:Amuc_1642

25. Fatty-Acid Synthase, EC 2.3.1.85, 2.3.1.86, 4.2.1.59
   HMA <-> H2O + (2E)-Tetradecenoyl-[acp]  (cytosol)
   Genes: amu:Amuc_1918

26. Fatty-Acid Synthase, EC 2.3.1.85, 2.3.1.86, 4.2.1.58
   (R)-3-Hydroxyoctanoyl-[acyl-carrier protein] <-> H2O + (2E)-Octenoyl-[acp]  (cytosol)
   Genes: amu:Amuc_1918

27. Enoyl-[Acyl-Carrier-Protein] Reductase (Nadph) (N-C8:0), EC 1.3.1.10, 1.3.1.39, 2.3.1.85
   (2E)-Octenoyl-[acp] + NADPH + H+ <-> NADP + Octanoyl-ACP  (cytosol)
   Genes: amu:Amuc_1642

28. Trans Oct-2-Enoyl-[Acp] Reductase, EC 1.3.1.9, 2.3.1.86
   NAD + Octanoyl-ACP <-> NADH + H+ + (2E)-Octenoyl-[acp]  (cytosol)
   Genes: amu:Amuc_1642

29. Fatty-Acid Synthase, EC 2.3.1.85, 2.3.1.86, 4.2.1.58
   D-3-Hydroxyhexanoyl-[acp] <-> H2O + (2E)-Hexenoyl-[acp]  (cytosol)
   Genes: amu:Amuc_1918

30. Enoyl-[Acyl-Carrier-Protein] Reductase (Nadph) (N-C6:0), EC 1.3.1.10, 1.3.1.39, 2.3.1.85
   (2E)-Hexenoyl-[acp] + NADPH + H+ <-> Hexanoyl-ACP + NADP  (cytosol)
   Genes: amu:Amuc_1642

31. Trans Hex-2-Enoyl-[Acp]-Reductase, EC 1.3.1.9, 2.3.1.86
   NAD + Hexanoyl-ACP <-> NADH + H+ + (2E)-Hexenoyl-[acp]  (cytosol)
   Genes: amu:Amuc_1642

32. Fatty-Acid Synthase, EC 2.3.1.85, 2.3.1.86, 4.2.1.58
   (R)-3-Hydroxydecanoyl-[acyl-carrier protein] <-> H2O + H+ + (2E)-Decenoyl-[acp]  (cytosol)
   Genes: amu:Amuc_1918

33. 2enoyl-acp reductase (c10:0), EC 1.3.1.9, 2.3.1.86
   Decanoyl-ACP + NAD <-> (2E)-Decenoyl-[acp] + NADH + 2 H+  (cytosol)
   Genes: amu:Amuc_1642

34. Enoyl-[Acyl-Carrier-Protein] Reductase (Nadph) (N-C10:0), EC 1.3.1.10, 2.3.1.85
   NADPH + 2 H+ + (2E)-Decenoyl-[acp] <-> NADP + Decanoyl-ACP  (cytosol)
   Genes: amu:Amuc_1642

35. Crotonoyl-[Acyl-Carrier-Protein] Hydratase, EC 4.2.1.58
   (R)-3-Hydroxybutanoyl-[acyl-carrier protein] <-> H2O + But-2-enoyl-[acyl-carrier protein]  (cytosol)
   Genes: amu:Amuc_1918

36. 2enoyl-acp reductase (c4:0), EC 1.3.1.9, 2.3.1.86
   Butyryl-ACP + NAD <-> But-2-enoyl-[acyl-carrier protein] + NADH + 2 H+  (cytosol)
   Genes: amu:Amuc_1642

37. Enoyl-[Acyl-Carrier-Protein] Reductase (Nadph) (N-C4:0), EC 1.3.1.10
   NADPH + 2 H+ + But-2-enoyl-[acyl-carrier protein] <-> NADP + Butyryl-ACP  (cytosol)
   Genes: amu:Amuc_1642

38. Fatty-Acid Synthase, EC 2.3.1.85, 2.3.1.86, 4.2.1.58
   D-3-Hydroxydodecanoyl-[acp] <-> H2O + (2E)-Dodecenoyl-[acp]  (cytosol)
   Genes: amu:Amuc_1918

39. Trans Dodec-2-Enoyl-[Acp] Reductase, EC 1.3.1.9, 2.3.1.86
   Dodecanoyl-ACP + NAD <-> (2E)-Dodecenoyl-[acp] + NADH + 2 H+  (cytosol)
   Genes: amu:Amuc_1642

40. Enoyl-[Acyl-Carrier-Protein] Reductase (Nadph) (N-C12:0), EC 1.3.1.10, 1.3.1.39, 2.3.1.85
   NADPH + 2 H+ + (2E)-Dodecenoyl-[acp] <-> NADP + Dodecanoyl-ACP  (cytosol)
   Genes: amu:Amuc_1642

41. Fatty-Acid Synthase, EC 2.3.1.85, 2.3.1.86, 4.2.1.61
   2 H+ + R-3-hydroxypalmitoyl-acyl-carrierprotein- <-> H2O + (2E)-Hexadecenoyl-[acp]  (cytosol)
   Genes: amu:Amuc_1918

42. Hexadecanoyl-[Acyl-Carrier Protein:Malonyl-Coa, EC 1.3.1.10, 2.3.1.85
   (2E)-Hexadecenoyl-[acp] + NADPH + H+ <-> hexadecanoyl-acp + NADP  (cytosol)
   Genes: amu:Amuc_1642

43. 2enoyl-acp reductase (c16:0), EC 1.3.1.9, 2.3.1.86
   NAD + hexadecanoyl-acp <-> NADH + H+ + (2E)-Hexadecenoyl-[acp]  (cytosol)
   Genes: amu:Amuc_1642